One subsystem of 1720294.6 (emmamglass/ProbioticsAndWomensHealth), a genome-scale metabolic model of Eisenbergiella massiliensis: 6 reactions and 12 genes.
The model file names no subsystems; reactions are grouped by the subsystem or pathway that their identifiers have in BiGG, VMH, KEGG or MetaCyc, so a group may be only a fragment of its pathway.
Gene identifiers with a prefix, such as rch:RUM_16780, appear to be sequence matches in KEGG and can belong to other species.

1. Undecaprenyl-diphosphate phosphohydrolase, EC 3.6.1.27
   Bactoprenyl diphosphate + H2O -> Undecaprenylphosphate + Phosphate + 2 H+  (cytosol)
   Genes: rch:RUM_16780 or vfu:vfu_A00810 or aarg:Aargi30884_01140

2. Udpmurac(Oyl-L-Ala-D-Gamma-Glu-L-Lys-D-Ala-D-Ala):Undecaprenyl-Phosphate Phospho-N-Acetylmuramoyl-Pentapeptide-Transferase, EC 2.7.8.13
   UDPMurAc(oyl-L-Ala-D-gamma-Glu-L-Lys-D-Ala-D-Ala) + Undecaprenylphosphate <-> MurAc(oyl-L-Ala-D-gamma-Glu-L-Lys-D-Ala-D-Ala)-diphospho- undecaprenol + UMP  (cytosol)
   Genes: rto:RTO_16980 or cct:CC1_11140

3. Udp-N-Acetylmuramoyl-L-Alanyl-Gamma-D-Glutamyl-Meso-2,6-Diaminopimeloyl-D-Alanyl-D-Alanine:Undecaprenyl-Phosphate Phospho-N-Acetylmuramoyl-Pentapeptide-Transferase, EC 2.7.8.13
   UDP-N-acetylmuramoyl-L-alanyl-D-glutamyl-6-carboxy-L-lysyl-D-alanyl- D-alanine + Undecaprenylphosphate <-> Undecaprenyl-diphospho-N-acetylmuramoyl-L-alanyl-D-glutamyl-meso-2-6-diaminopimeloyl-D-alanyl-D-alanine + UMP  (cytosol)
   Genes: rto:RTO_16980 or cct:CC1_11140

4. Udp-N-Acetyl-D-Glucosamine:Undecaprenyl-Diphospho-N-Acetylmuramoyl-L-Alanyl-Gamma-D-Glutamyl-Meso-2,6-Diaminopimeloyl-D-Alanyl-D-Alanine 4-Beta-N-Acetylglucosaminlytransferase, EC 2.4.1.227
   Undecaprenyl-diphospho-N-acetylmuramoyl-L-alanyl-D-glutamyl-meso-2-6-diaminopimeloyl-D-alanyl-D-alanine + UDP-N-acetylglucosamine <-> Undecaprenyl-diphospho-N-acetylmuramoyl--N-acetylglucosamine-L-ala-D-glu-meso-2-6-diaminopimeloyl-D-ala-D-ala + UDP  (cytosol)
   Genes: rgn:RGna_11105 or lxy:O159_16300

5. Udp-N-Acetyl-D-Glucosamine:N-Acetyl-Alpha-D-Muramyl(Oyl-L-Ala-Gamma-D-Glu-L-Lys-D-Ala-D-Ala)-Diphosphoundecaprenol 4-Beta-N-Acetylglucosaminlytransferase, EC 2.4.1.227
   UDP-N-acetylglucosamine + MurAc(oyl-L-Ala-D-gamma-Glu-L-Lys-D-Ala-D-Ala)-diphospho- undecaprenol <-> Undecaprenyl-diphospho-N-acetylmuramoyl-(N-acetylglucosamine)-L-alanyl-gamma-D-glutamyl-L-lysyl-D-alanyl-D-alanine + UDP  (cytosol)
   Genes: rgn:RGna_11105 or lxy:O159_16300

6. Udp-N-Acetylmuramoyl-L-Alanyl-D-Glutamyl-L-Lysine:Alanyl-D-Alanine Ligase (Adp-Forming), EC 6.3.2.10
   UDP-N-acetylmuramoyl-L-alanyl-D-glutamyl-L-lysine + ATP + Ala-Ala <-> UDP-N-acetylmuramoyl-L-alanyl-D-glutamyl-L-lysyl-D-alanyl-D-alanine + ADP + Phosphate + H+  (cytosol)
   Genes: slac:SKTS_14590 or hmo:HM1_1592 or cct:CC1_33090 or halk:CUU95_12670 or dsf:UWK_01734

Genes: rch:RUM_16780, vfu:vfu_A00810, aarg:Aargi30884_01140, rto:RTO_16980, cct:CC1_11140, slac:SKTS_14590, hmo:HM1_1592, cct:CC1_33090, halk:CUU95_12670, dsf:UWK_01734, rgn:RGna_11105, lxy:O159_16300

Subsystem: Peptidoglycan biosynthesis